Tropane, piperidine and pyridine alkaloid biosynthesis in Wolbachia endosymbiont of Onchocerca ochengi
Subsystem of Path2Models BMID000000142539, a genome-scale metabolic model of Wolbachia endosymbiont of Onchocerca ochengi. It holds 2 reactions and 1 gene.
The model assigns no subsystems; reactions are grouped by the KEGG pathway of their KEGG reaction, so a group may be only a fragment of its pathway. Arrows are two-way because the pipeline did not curate directions.

1. L-Phenylalanine:2-oxoglutarate aminotransferase (MNXR32168_i), EC 2.6.1.1, 2.6.1.24, 2.6.1.42, 2.6.1.5, 2.6.1.57, 2.6.1.58, 2.6.1.60, 2.6.1.7, 2.6.1.9
   2-oxoglutarate + L-phenylalanine ⇌ keto-phenylpyruvate + L-glutamate  (intracellular)
   Genes: wOo_04400
   KEGG R00694

2. L-phenylalanine:pyruvate aminotransferase (MNXR8072_i), EC 2.6.1.58
   pyruvate + L-phenylalanine ⇌ keto-phenylpyruvate + L-alanine zwitterion  (intracellular)
   Genes: wOo_04400
   KEGG R00692